Model Exported from COBRA Toolbox (hongzhonglu/yeast_GEM_multi_omics_analysis): Thiamine metabolism
Organism: Saccharomyces cerevisiae S288C
11 reactions and 6 genes.

- 5'-phosphoribosyl-5-aminoimidazole => 4-amino-5-hydroxymethyl-2-methylpyrimidine + glycolaldehyde + H+ + phosphate in the cytoplasm. 4-amino-5-hydroxymethyl-2-methylpyrimidine synthetase, encoded by THI5. model.S(601,2491) curated (PR #222)
- 4-amino-5-hydroxymethyl-2-methylpyrimidine + ATP => 4-amino-2-methyl-5-phosphomethylpyrimidine + ADP + H+ in the cytoplasm. hydroxymethylpyrimidine kinase (ATP), encoded by THI20 or THI21 or THI22.
- 4-amino-2-methyl-5-phosphomethylpyrimidine + ATP => 4-amino-2-methyl-5-diphosphomethylpyrimidine + ADP in the cytoplasm. phosphomethylpyrimidine kinase, encoded by THI20 or THI21 or THI22.
- 4-amino-2-methyl-5-diphosphomethylpyrimidine + 4-methyl-5-(2-phosphonooxyethyl)thiazole + H+ => diphosphate + TMP in the cytoplasm. thiamine-phosphate diphosphorylase, encoded by THI6.
- ATP + TMP => ADP + TDP in the cytoplasm. thiamine-phosphate kinase, no gene assigned.
- 4-amino-2-methyl-5-diphosphomethylpyrimidine + 2 H+ + 2-(2-carboxy-4-methylthiazol-5-yl)ethyl phosphate <=> CO2 + diphosphate + TMP in the cytoplasm. thiamine phosphate synthase, encoded by THI6. New rxns from databases curation (PR #304)
- H2O + thiamine => 4-amino-5-hydroxymethyl-2-methylpyrimidine + 5-(2-hydroxyethyl)-4-methylthiazole + H+ in the cytoplasm. thiaminase, no gene assigned.
- 5-(2-hydroxyethyl)-4-methylthiazole + ATP => 4-methyl-5-(2-phosphonooxyethyl)thiazole + ADP + H+ in the cytoplasm. hydroxyethylthiazole kinase, encoded by THI6.
- H+ + L-cysteine + L-glycine + O-acetyl-L-homoserine + ribose-5-phosphate => 4-methyl-5-(2-phosphonooxyethyl)thiazole + acetate + ammonium + CO2 + gamma-aminobutyrate + 3 H2O + pyruvate in the cytoplasm. thiazole phosphate synthesis (ribose 5-phosphate), no gene assigned.
- D-xylulose 5-phosphate + H+ + L-cysteine + L-glycine + O-acetyl-L-homoserine => 4-methyl-5-(2-phosphonooxyethyl)thiazole + acetate + ammonium + CO2 + gamma-aminobutyrate + 3 H2O + pyruvate in the cytoplasm. thiazole phosphate synthesis (xylulose 5-phosphate), no gene assigned.
- (sulfur carrier)-H + L-cysteine <=> L-alanine + (sulfur carrier)-SH in the cytoplasm. L-cysteine:sulfur-acceptor sulfurtransferase, encoded by NFS1. added after new annotation (PR #142)

Genes: THI6, THI20, THI21, THI22, THI5, NFS1